Glucosinolate biosynthesis in Fusobacterium mortiferum ATCC 9817
Subsystem of 469616.30 (emmamglass/PATHGENN), a genome-scale metabolic model of Fusobacterium mortiferum ATCC 9817. It holds 6 reactions and 1 gene.
The model file names no subsystems; reactions are grouped by the subsystem or pathway that their identifiers have in BiGG, VMH, KEGG or MetaCyc, so a group may be only a fragment of its pathway.
Gene identifiers with a prefix, such as fmo:C4N19_11195, appear to be sequence matches in KEGG and can belong to other species.

1. 2-(2'-methylthio)ethylmalate hydroxymutase, EC 5.4.4.-
   2-(2'-Methylthio)ethylmalate <-> 3-(2'-Methylthio)ethylmalate  (cytosol)
   Genes: fmo:C4N19_11195

2. 2-(3'-methylthio)heptylmalate hydroxymutase, EC 5.4.4.-
   2-(7'-Methylthio)heptylmalate <-> 3-(7'-Methylthio)heptylmalate  (cytosol)
   Genes: fmo:C4N19_11195

3. 2-(3'-methylthio)butylmalate hydroxymutase, EC 5.4.4.-
   2-(4'-Methylthio)butylmalate <-> 3-(4'-Methylthio)butylmalate  (cytosol)
   Genes: fmo:C4N19_11195

4. 2-(3'-methylthio)pentylmalate hydroxymutase, EC 5.4.4.-
   2-(5'-Methylthio)pentylmalate <-> 3-(5'-Methylthio)pentylmalate  (cytosol)
   Genes: fmo:C4N19_11195

5. 2-(3'-methylthio)hexylmalate hydroxymutase, EC 5.4.4.-
   2-(6'-Methylthio)hexylmalate <-> 3-(6'-Methylthio)hexylmalate  (cytosol)
   Genes: fmo:C4N19_11195

6. 2-(3'-methylthio)propylmalate hydroxymutase, EC 5.4.4.-
   2-(3'-Methylthio)propylmalate <-> 3-(3'-Methylthio)propylmalate  (cytosol)
   Genes: fmo:C4N19_11195